LWP-GS in an organism or community that the file does not name
Subsystem of L_lactis_3A (DriesClose/Validation-PaRMMoSaHN), a genome-scale metabolic model of an organism or community that the file does not name. It holds 3 reactions and 2 genes.

1. Formate:tetrahydrofolate ligase (ADP-forming), EC 6.3.4.3
   ATP + Formate + Tetrahydrofolate → Phosphate + ADP + 10-Formyltetrahydrofolate  (cytosol)
   Genes: EABAIN_05345

2. 5,10-Methenyltetrahydrofolate 5-hydrolase(decyclizing), EC 3.5.4.9
   H2O + 5-10-Methenyltetrahydrofolate ⇌ H+ + 10-Formyltetrahydrofolate  (cytosol)
   Genes: EABAIN_04590

3. 5,10-methylenetetrahydrofolate:NADP+ oxidoreductase, EC 1.5.1.5
   NADP + 5-10-Methylenetetrahydrofolate ⇌ NADPH + 5-10-Methenyltetrahydrofolate  (cytosol)
   Genes: EABAIN_04590